1285.5 (emmamglass/ProbioticsAndWomensHealth): Butanoate metabolism
Organism: Staphylococcus intermedius
3 reactions and 5 genes.
The model file names no subsystems; reactions are grouped by the subsystem or pathway that their identifiers have in BiGG, VMH, KEGG or MetaCyc, so a group may be only a fragment of its pathway.
Identifiers like sdp:NCTC12225_02442 are KEGG genes, often of other species, which seem to stand in for this genome's matching genes.

1. (S)-2-Hydroxy-2-Methyl-3-Oxobutanoate Carboxy-Lyase, EC 4.1.1.5
   H+ + (2S)-2-hydroxy-2-methyl-3-oxobutanoate -> (-)-acetoin + CO2  (cytosol)
   Genes: sdp:NCTC12225_02442 or sdp:NCTC12225_00259

2. Atp:Butanoate 1-Phosphotransferase, EC 2.7.2.7
   Butyrate + ATP <-> Butanoylphosphate + ADP  (cytosol)
   Genes: ssd:SPSINT_1213

3. Butanoyl-Coa:Phosphate Butanoyltransferase, EC 2.3.1.19
   Phosphate + Butyryl-CoA <-> Butanoylphosphate + CoA  (cytosol)
   Genes: sdp:NCTC12225_01495 or ddf:DEFDS_1240

Genes: sdp:NCTC12225_02442, sdp:NCTC12225_00259, ssd:SPSINT_1213, sdp:NCTC12225_01495, ddf:DEFDS_1240